One subsystem of AGORA2 Bacteroides sp 20 3, a genome-scale metabolic model of Bacteroides sp 20 3, version 2.01: 181 reactions and 6 genes.

reaction | equation | compartment | EC | gene rule | PMID
1-hydroxy S-ibuprofen beta-glucuronidase  extracellular, periplasmatic | 1-hydroxy S-ibuprofen-glucuronide + H2O → 1-hydroxy S-ibuprofen + D-glucuronate + H+ | periplasm | - | - | -
1-OH-midazolam-glucuronide beta-glucuronidase  extracellular, periplasmatic | 1-OH-midazolam-glucuronide + H2O → 1-OH-midazolam + D-glucuronate | periplasm | - | - | -
2-hydroxy-atorvastatin-acyl-glucuronide beta-glucuronidase  extracellular, periplasmatic | 2-hydroxy-atorvastatin-acyl-glucuronide + H2O → 2-hydroxy-atorvastatin-acid / ortho-hydroxy-atorvastatin acid + D-glucuronate + H+ | periplasm | - | - | -
2-hydroxy-atorvastatin-lactone-glucuronide beta-glucuronidase  extracellular, periplasmatic | 2-hydroxy-atorvastatin-lactone-glucuronide + H2O → 2-hydroxy-atorvastatin-lactone / ortho-hydroxy-atorvastatin lactone + D-glucuronate | periplasm | - | - | -
2-hydroxy-S-ibuprofen beta-glucuronidase  extracellular, periplasmatic | 2-hydroxy S-ibuprofen-glucuronide + H2O → 2-hydroxy-S-ibuprofen + D-glucuronate + H+ | periplasm | - | - | -
2-Hydroxy Carbamazepine Glucuronide beta-glucuronidase  extracellular, periplasmatic | 2-Hydroxy Carbamazepine Glucuronide + H2O → 2-Hydroxycarbamazepine + D-glucuronate | periplasm | - | - | -
2-Hydroxymetronidazole Glucuronide beta-glucuronidase  extracellular, periplasmatic | 2-Hydroxymetronidazole Glucuronide + H2O → 2-Hydroxymetronidazole + D-glucuronate | periplasm | - | - | -
3-hydroxy S-ibuprofen beta-glucuronidase  extracellular, periplasmatic | 3-hydroxy S-ibuprofen-glucuronide + H2O → 3-hydroxy S-ibuprofen + D-glucuronate + H+ | periplasm | - | - | -
3-Hydroxy Carbamazepine Glucuronide beta-glucuronidase  extracellular, periplasmatic | 3-Hydroxy Carbamazepine Glucuronide + H2O → 3-Hydroxycarbamazepine + D-glucuronate | periplasm | - | - | -
3-Hydroxydesloratadine Glucuronide beta-glucuronidase  extracellular, periplasmatic | 3-Hydroxydesloratadine Glucuronide + H2O → 3-Hydroxydesloratadine + D-glucuronate | periplasm | - | - | -
3-Hydroxy N-Desethylamiodarone Glucuronide (3-Hydroxy_MDEA_Glc) (M15) beta-glucuronidase  extracellular, periplasmatic | 3-Hydroxy N-Desethylamiodarone Glucuronide (3-Hydroxy_MDEA_Glc) (M15) + H2O → 3-Hydroxy N-Desethylamiodarone (3-Hydroxy_MDEA) (M8) + D-glucuronate | periplasm | - | - | -
3-Hydroxymorphinan O-Glucuronide beta-glucuronidase  extracellular, periplasmatic | 3-Hydroxymorphinan O-Glucuronide + H2O → 3-Hydroxymorphinan + D-glucuronate | periplasm | - | - | -
4-Dehydroxytempol 1-O-Glucuronide beta-glucuronidase  extracellular, periplasmatic | 4-Dehydroxytempol 1-O-Glucuronide + H2O → 4-Dehydroxytempol + D-glucuronate + H+ | periplasm | - | - | -
4-OH-midazolam-glucuronide beta-glucuronidase  extracellular, periplasmatic | 4-OH-midazolam-glucuronide + H2O → 4-OH-midazolam + D-glucuronate | periplasm | - | - | -
4-Hydroxydiclofenac Glucuronide beta-glucuronidase  extracellular, periplasmatic | 4-Hydroxydiclofenac Glucuronide + H2O → 4-Hydroxydiclofenac + D-glucuronate + H+ | periplasm | - | - | -
4-Hydroxybenzyl Ketoprofen Glucuronide beta-glucuronidase  extracellular, periplasmatic | 4-Hydroxybenzyl Ketoprofen Glucuronide + H2O → 4-Hydroxybenzyl Ketoprofen + D-glucuronate + H+ | periplasm | - | - | -
4-Hydroxy Levamisole Glucuronide beta-glucuronidase  extracellular, periplasmatic | 4-Hydroxy Levamisole Glucuronide + H2O → 4-Hydroxy Levamisole (M1) + D-glucuronate | periplasm | - | - | -
4-Hydroxymethamphetamine Glucuronide beta-glucuronidase  extracellular, periplasmatic | 4-Hydroxymethamphetamine Glucuronide + H2O → 4-Hydroxymethamphetamine + D-glucuronate + H+ | periplasm | - | - | -
4-Hydroxypropranolol Glucuronide beta-glucuronidase  extracellular, periplasmatic | 4-Hydroxypropranolol Glucuronide + H2O → 4-Hydroxypropanolol + D-glucuronate | periplasm | - | - | -
4-Hydroxy Triazolam Glucuronide beta-glucuronidase  extracellular, periplasmatic | 4-Hydroxy Triazolam Glucuronide + H2O → 4-Hydroxytriazolam + D-glucuronate | periplasm | - | - | -
4-Hydroxyvoriconazole Glucuronide beta-glucuronidase  extracellular, periplasmatic | 4-Hydroxyvoriconazole Glucuronide + H2O → 4-Hydroxyvoriconazole + D-glucuronate + H+ | periplasm | - | - | -
Dihydrouracil Dehydrogenase (NADP) (5,6-dihydro-fluorouracil) | 5,6-Dihydro-5-fluorouracil + NADP+ ⇌ 5-Fluorouracil + H+ + NADPH | cytosol | - | 469591.4.2590_36.peg | -
5-hydroxy-fluvastatin-glucuronide beta-glucuronidase  extracellular, periplasmatic | 5-hydroxy-fluvastatin-glucuronide + H2O → 5-hydroxy-fluvastatin + D-glucuronate | periplasm | - | - | -
5-Hydroxy-Sulfapyridine-O-Glucuronide beta-glucuronidase  extracellular, periplasmatic | 5-Hydroxy-Sulfapyridine-O-Glucuronide + H2O → 5-Hydroxy-Sulfapyridine + D-glucuronate + H+ | periplasm | - | - | -
6-beta-OH-gliclazide-glucuronide beta-glucuronidase  extracellular, periplasmatic | 6-beta-OH-gliclazide-glucuronide + H2O → 6-beta-OH-gliclazide + D-glucuronate | periplasm | - | - | -
6-hydroxy-fluvastatin-glucuronide beta-glucuronidase  extracellular, periplasmatic | 6-hydroxy-fluvastatin-glucuronide + H2O → 6-hydroxy-fluvastatin + D-glucuronate | periplasm | - | - | -
7-beta-OH-gliclazide beta-glucuronidase  extracellular, periplasmatic | 7-beta-OH-gliclazide-glucuronide + H2O → 7-beta-OH-gliclazide + D-glucuronate | periplasm | - | - | -
7-hydroxy-Efavirenz Glucuronide beta-glucuronidase  extracellular, periplasmatic | 7-hydroxy-Efavirenz Glucuronide + H2O → 7-hydroxy-Efavirenz + D-glucuronate + H+ | periplasm | - | - | -
8 14-Dihydroxyefavirenz Glucuronide beta-glucuronidase  extracellular, periplasmatic | 8,14-Dihydroxyefavirenz Glucuronide + H2O → 8,14-Dihydroxyefavirenz + D-glucuronate + H+ | periplasm | - | - | -
8-hydroxy-Efavirenz Glucuronide beta-glucuronidase  extracellular, periplasmatic | 8-hydroxy-Efavirenz Glucuronide + H2O → 8-hydroxy-Efavirenz + D-glucuronate + H+ | periplasm | - | - | -
Acetaminophen glucuronide beta-glucuronidase  extracellular, periplasmatic | Acetaminophen glucuronide + H2O → acetaminophen/ paracetamol + D-glucuronate | periplasm | - | - | -
Acetaminophen Glucuronide beta-glucuronidase  extracellular, periplasmatic | Acetaminophen Glucuronide + H2O → acetaminophen/ paracetamol + D-glucuronate | periplasm | - | - | -
Acetyl 4-Aminobenzoylglycine Glucuronide beta-glucuronidase  extracellular, periplasmatic | Acetyl 4-Aminobenzoylglycine Glucuronide + H2O → Acetyl 4-Aminobenzoylglycine + D-glucuronate | periplasm | - | - | -
Glycerone Phosphate Phosphohydrolase (Fostamatinib), periplasmatic | O2 [periplasm] + R788 (Fostamatinib) [periplasm] → CO2 [periplasm] + H+ [cytosol] + phosphate [cytosol] + R406 [periplasm] | several | - | - | -
4-Hydroxyalprazolam Glucuronide beta-glucuronidase  extracellular, periplasmatic | 4-Hydroxyalprazolam Glucuronide + H2O → 4-Hydroxyalprazolam + D-glucuronate | periplasm | - | - | -
Alpha-Hydroxyalprazolam Glucuronide beta-glucuronidase  extracellular, periplasmatic | Alpha-Hydroxyalprazolam Glucuronide + H2O → Alpha-Hydroxyalprazolam + D-glucuronate | periplasm | - | - | -
Desmethylalfentanil Glucuronide (AM14 Glucuronide) beta-glucuronidase  extracellular, periplasmatic | Desmethylalfentanil Glucuronide (AM14 Glucuronide) + H2O → Desmethylalfentanil (AM14) + D-glucuronate + H+ | periplasm | - | - | -
AM1c-glucuronide (cyclosporine) beta-glucuronidase  extracellular, periplasmatic | AM1c-glucuronide (cyclosporine) + H2O → AM1c (cyclosporine) + D-glucuronate | periplasm | - | - | -
N-(4-Hydroxyphenyl)Propanamide Glucuronide (AM5 Glucuronide) beta-glucuronidase  extracellular, periplasmatic | N-(4-Hydroxyphenyl)Propanamide Glucuronide (AM5 Glucuronide) + H2O → N-(4-Hydroxyphenyl)Propanamide (AM5) + D-glucuronate + H+ | periplasm | - | - | -
Desmethylnoralfentanil Glucuronide (AM6 Glucuronide) beta-glucuronidase  extracellular, periplasmatic | Desmethylnoralfentanil Glucuronide (AM6 Glucuronide) + H2O → Desmethylnoralfentanil (AM6) + D-glucuronate + H+ | periplasm | - | - | -
Carboxylamiodarone Glucuronide (M19) beta-glucuronidase  extracellular, periplasmatic | Carboxylamiodarone Glucuronide (M19) + H2O → Carboxylamiodarone (M12) + D-glucuronate + H+ | periplasm | - | - | -
Amiodarone Glucuronide (M16) beta-glucuronidase  extracellular, periplasmatic | Amiodarone Glucuronide (M16) + H2O → Amiodarone + D-glucuronate + H+ | periplasm | - | - | -
Amantadine M6 Glucuronide beta-glucuronidase  extracellular, periplasmatic | Amantadine M6 Glucuronide + H2O → Oxidation Product Of M3 M6 + D-glucuronate | periplasm | - | - | -
4-Aminobenzoylglycine Glucuronide beta-glucuronidase  extracellular, periplasmatic | 4-Aminobenzoylglycine Glucuronide + H2O → 4-Aminobenzoylglycine + D-glucuronate | periplasm | - | - | -
atorvastatin-acyl-glucuronide / G2 beta-glucuronidase  extracellular, periplasmatic | atorvastatin-acyl-glucuronide / G2 → atorvastatin-lactone + D-glucuronate | periplasm | - | - | -
atorvastatin-ether-glucuronide -G1 beta-glucuronidase  extracellular, periplasmatic | atorvastatin-ether-glucuronide -G1 + 2 H2O → atorvastatin-acid + 2 D-glucuronate | periplasm | - | - | -
atorvastatin-lactone-ether-glucuronide / G3 beta-glucuronidase  extracellular, periplasmatic | atorvastatin-lactone-ether-glucuronide / G3 + H2O → atorvastatin-lactone + D-glucuronate | periplasm | - | - | -
Bis-(P-Hydroxy-Phenyl)-Pyridyl-2-Methane Glucuronide beta-glucuronidase  extracellular, periplasmatic | Bis-(P-Hydroxy-Phenyl)-Pyridyl-2-Methane Glucuronide + H2O → (Bis-(P-Hydroxyphenyl)-Pyridyl-2-Methane + D-glucuronate + H+ | periplasm | - | - | -
BILR M10 beta-glucuronidase  extracellular, periplasmatic | BILR M10 + H2O → BILR 355 + D-glucuronate + H+ | periplasm | - | - | -
BILR M12 beta-glucuronidase  extracellular, periplasmatic | BILR M12 + H2O → BILR M7 + D-glucuronate + H+ | periplasm | - | - | -
BILR M15 beta-glucuronidase  extracellular, periplasmatic | BILR M15 + H2O → BILR M14 + D-glucuronate + H+ | periplasm | - | - | -
BILR M16 beta-glucuronidase  extracellular, periplasmatic | BILR M16 + H2O → BILR 355 + D-glucuronate + H+ | periplasm | - | - | -
Bosentan Glucuronide beta-glucuronidase  extracellular, periplasmatic | Bosentan Glucuronide + H2O → Bosentan + D-glucuronate + H+ | periplasm | - | - | -
Benzoic acid glucuronide beta-glucuronidase  extracellular, periplasmatic | Benzoic Acid Glucuronide + H2O → benzoate + D-glucuronate + H+ | periplasm | - | - | -
Chloramphenicol Microbiota nitroreduction | Chloramphenicol + H+ + NADPH ⇌ H2O + NADP+ + Nitrosochloramphenicol | cytosol | - | 469591.4.1094.peg or 469591.4.2150.peg or 469591.4.724.peg | -
S-carboxy ibuprofen beta-glucuronidase  extracellular, periplasmatic | S-carboxy ibuprofen glucuronide + H2O → S-carboxy ibuprofen + D-glucuronate + H+ | periplasm | - | - | -
Carbamazepine Glucuronide beta-glucuronidase  extracellular, periplasmatic | Carbamazepine Glucuronide + H2O → Carbamazepine + D-glucuronate | periplasm | - | - | -
CD6168 Glucuronide beta-glucuronidase  extracellular, periplasmatic | CD6168 Glucuronide + H2O → CD6168 + D-glucuronate + 2 H+ | periplasm | - | - | -
Chloramphenicol 3-Glucuronide beta-glucuronidase  extracellular, periplasmatic | Chloramphenicol 3-Glucuronide + H2O → Chloramphenicol + D-glucuronate | periplasm | - | - | -
Carboxycelecoxib Glucuronide beta-glucuronidase  extracellular, periplasmatic | Carboxycelecoxib Glucuronide + H2O → Carboxycelecoxib + D-glucuronate + H+ | periplasm | - | - | -
Celecoxib Glucuronide beta-glucuronidase  extracellular, periplasmatic | Celecoxib Glucuronide + H2O → Celecoxib + D-glucuronate | periplasm | - | - | -
Clopidogrel Acyl-Beta-D-Glucuronide beta-glucuronidase  extracellular, periplasmatic | Clopidogrel Acyl-Beta-D-Glucuronide + H2O → Clopidogrel Carboxylic Acid + D-glucuronate | periplasm | - | - | -
cerivastatin-M1-glucuronide beta-glucuronidase  extracellular, periplasmatic | cerivastatin-M1-glucuronide + H2O → cerivastatin-M1 + D-glucuronate | periplasm | - | - | -
cerivastatin-M23-glucuronide beta-glucuronidase  extracellular, periplasmatic | cerivastatin-M23-glucuronide + H2O → cerivastatin-M23 + D-glucuronate | periplasm | - | - | -
Clonazepam Microbiota nitroreduction | Clonazepam + 3 H+ + 3 NADPH ⇌ 7-Aminoclonazepam + 2 H2O + 3 NADP+ | cytosol | - | 469591.4.1094.peg or 469591.4.2150.peg or 469591.4.724.peg | -
Deaminated Amiodarone Glucuronide (M14) beta-glucuronidase  extracellular, periplasmatic | Deaminated Amiodarone Glucuronide (M14) + H2O → Deaminated Amiodarone (M5) + D-glucuronate | periplasm | - | - | -
Diclofenac Acyl Glucuronide beta-glucuronidase  extracellular, periplasmatic | Diclofenac Acyl Glucuronide + H2O → Diclofenac + D-glucuronate + H+ | periplasm | - | - | -
Di-N-Desethylamiodarone Glucuronide Conjugate (DDEA_Glc) beta-glucuronidase  extracellular, periplasmatic | Di-N-Desethylamiodarone Glucuronide Conjugate (DDEA_Glc) + H2O → Di-N-Desethylamiodarone (DDEA) + D-glucuronate | periplasm | - | - | -
Desmethylastemozole Glucuronide beta-glucuronidase  extracellular, periplasmatic | Desmethylastemozole Glucuronide + H2O → Desmethylastemizole + D-glucuronate | periplasm | - | - | -
Cytidine Deaminase (Gemcitabine) | Gemcitabine + H2O + H+ → 2,2-Difluorodeoxyuridine + Ammonium | cytosol | - | 469591.4.3975.peg | -
Digoxin 16-Glucuronide beta-glucuronidase  extracellular, periplasmatic | Digoxin 16-Glucuronide + H2O → Digoxin + D-glucuronate + H+ | periplasm | - | - | -
Deleobuvir Glucuronide beta-glucuronidase  extracellular, periplasmatic | Deleobuvir Glucuronide + H2O → Deleobuvir + D-glucuronate + 2 H+ | periplasm | - | - | -
Donepezil Metabolite M11 beta-glucuronidase  extracellular, periplasmatic | Donepezil Metabolite M11 + H2O → 6-O-Desmethyldonepezil + D-glucuronate | periplasm | - | - | -
Donepezil Metabolite M12 beta-glucuronidase  extracellular, periplasmatic | Donepezil Metabolite M12 + H2O → 5-O-Desmethyl Donepezil + D-glucuronate | periplasm | - | - | -
Donepezil Metabolite M13 beta-glucuronidase  extracellular, periplasmatic | Donepezil Metabolite M13 + H2O → Donepezil Metabolite M9 + D-glucuronate | periplasm | - | - | -
Donepezil Metabolite M14 beta-glucuronidase  extracellular, periplasmatic | Donepezil Metabolite M14 + H2O → Donepezil Metabolite M9 + D-glucuronate | periplasm | - | - | -
Etravarine Dihydroxylated Glucuronide beta-glucuronidase  extracellular, periplasmatic | Etravarine Dihydroxylated Glucuronide + H2O → Etravarine Dihydroxylated (M4, M5, M6) + D-glucuronate + H+ | periplasm | - | - | -
Dihydroxyvoriconazole Glucuronide beta-glucuronidase  extracellular, periplasmatic | Dihydroxyvoriconazole Glucuronide + H2O → Dihydroxyvoriconazole + D-glucuronate + H+ | periplasm | - | - | -
Dextrorphan O-Glucuronide beta-glucuronidase  extracellular, periplasmatic | Dextrorphan O-Glucuronide + H2O → Dextrorphan + D-glucuronate + H+ | periplasm | - | - | -
Efavirenz Glucuronide beta-glucuronidase  extracellular, periplasmatic | Efavirenz Glucuronide + H2O → Efavirenz + D-glucuronate + H+ | periplasm | - | - | -
Eltrombopag Glucuronide (M2) beta-glucuronidase  extracellular, periplasmatic | Eltrombopag Glucuronide (M2) + H2O → Eltrombopag + D-glucuronate + H+ | periplasm | - | - | -
Eltrombopag M4 (Glucuronide Conjugate) beta-glucuronidase  extracellular, periplasmatic | Eltrombopag M4 (Glucuronide Conjugate) + H2O → D-glucuronate + H+ + Sb_Y (Intermediate Of M4) | periplasm | - | - | -
Estradiol-17-glucuronide beta-glucuronidase  extracellular, periplasmatic | 17beta-estradiol 3-glucosiduronic acid + H2O → Estradiol c + D-glucuronate + H+ | periplasm | - | - | -
Estriol-16-glucuronide beta-glucuronidase  extracellular, periplasmatic | 16-Glucuronide-estriol + H2O → Estriol c + D-glucuronate + H+ | periplasm | - | - | -
Estrone-3-glucuronide beta-glucuronidase  extracellular, periplasmatic | estrone 3-glucosiduronic acid + H2O → Estrone cytosol + D-glucuronate + H+ | periplasm | - | - | -
Ezetimibe Glucuronide beta-glucuronidase  extracellular, periplasmatic | Ezetimibe Glucuronide + H2O → Ezetimibe + D-glucuronate | periplasm | - | - | -
fluvstatin-glucuronide beta-glucuronidase  extracellular, periplasmatic | fluvstatin-glucuronide + H2O → fluvastatin + D-glucuronate | periplasm | - | - | -
des-isopropyl-dihydro-fluvastatin-tetranor-glucuronide beta-glucuronidase  extracellular, periplasmatic | des-isopropyl-dihydro-fluvastatin-tetranor-glucuronide + H2O → des-isopropyl-dihydro-fluvastatin-tetranor + D-glucuronate | periplasm | - | - | -
B-Galactosidase (Lactulose), Extracellular, periplasmatic | H2O + Lactulose → D-Fructose + D-Galactose | periplasm | - | - | -
Glycocholate hydrolysis by bile salt hydrolase (EC 3.5.1.24), periplasmatic | glycocholate + H2O → Cholate + Glycine + H+ | periplasm | - | - | -
Galantamine Glucuronide beta-glucuronidase  extracellular, periplasmatic | Galantamine Glucuronide + H2O → D-glucuronate + Galantamine | periplasm | - | - | -
Gemfibrozil 1-O-Beta-Glucuronide beta-glucuronidase  extracellular, periplasmatic | Gemfibrozil 1-O-Beta-Glucuronide + H2O → D-glucuronate + Gemfibrozil + H+ | periplasm | - | - | -
M3 Glucuronide beta-glucuronidase  extracellular, periplasmatic | M3 Glucuronide + H2O → D-glucuronate + Gemfibrozil M3 (Benzoic Acid Metabolite) + H+ | periplasm | - | - | -
M2 Glucuronide beta-glucuronidase  extracellular, periplasmatic | M2 Glucuronide + H2O → D-glucuronate + Gemfibrozil M2 (Benzyl Alcohol Metabolite) + H+ | periplasm | - | - | -
M1 Glucuronide beta-glucuronidase  extracellular, periplasmatic | M1 Glucuronide + H2O → D-glucuronate + Gemfibrozil M1 (4-Ring Hydroxylated Metabolite) + H+ | periplasm | - | - | -
glucuronide-thiomethyl-acetaminophen conjugate beta-glucuronidase  extracellular, periplasmatic | glucuronide-thiomethyl-acetaminophen conjugate + H2O → D-glucuronate + thiomethyl-conjugate-acetaminophen | periplasm | - | - | -
H+/K+ Gastric/Non-Gastric P-ATPase And ABC ATPase, periplasmatic | ATP [cytosol] + H2O [cytosol] + potassium [periplasm] → ADP [cytosol] + H+ [periplasm] + potassium [cytosol] + phosphate [cytosol] | several | 3.6.3.10, 3.6.3.12 | - | -
Hesperetin 3 7-Diglucuronide beta-glucuronidase  extracellular, periplasmatic | H2O + Hesperetin 3,7-Diglucuronide → D-glucuronate + Hesperetin 3-O-Glucuronide (Aglycone Of Hesperidin) | periplasm | - | - | -
Hesperetin 3-O-Glucuronide (Aglycone Of Hesperidin) beta-glucuronidase  extracellular, periplasmatic | H2O + Hesperetin 3-O-Glucuronide (Aglycone Of Hesperidin) → D-glucuronate + Hesperetin | periplasm | - | - | -
Hesperetin 3 7-Diglucuronide beta-glucuronidase  extracellular, periplasmatic | H2O + Hesperetin 3,7-Diglucuronide → D-glucuronate + Hesperetin 7-O-Glucuronide (Aglycone Of Hesperidin) | periplasm | - | - | -
Hesperetin 7-O-Glucuronide (Aglycone Of Hesperidin) beta-glucuronidase  extracellular, periplasmatic | H2O + Hesperetin 7-O-Glucuronide (Aglycone Of Hesperidin) → D-glucuronate + Hesperetin | periplasm | - | - | -
Hesperetin 3-O-Glucuronide 7-Sulfate beta-glucuronidase  extracellular, periplasmatic | H2O + Hesperetin 3-O-Glucuronide 7-Sulfate → D-glucuronate + H+ + Hesperetin 7-O-Sulfate | periplasm | - | - | -
Hesperetin 7-O-Glucuronide 3-Sulfate beta-glucuronidase  extracellular, periplasmatic | H2O + Hesperetin 7-O-Glucuronide 3-Sulfate → D-glucuronate + H+ + Hesperetin 3-O-Sulfate | periplasm | - | - | -
ibuprofen acyl glucuronide beta-glucuronidase  extracellular, periplasmatic | H2O + ibuprofen acyl glucuronide → D-glucuronate + H+ + ibuprofen-S | periplasm | - | - | -
Indomethacin Glucuronide beta-glucuronidase  extracellular, periplasmatic | H2O + Indomethacin Glucuronide → D-glucuronate + H+ + Indomethacin | periplasm | - | - | -
Indanyl Glucuronide M1 beta-glucuronidase  extracellular, periplasmatic | H2O + Indanyl Glucuronide M1 → D-glucuronate + H+ + Indinavir | periplasm | - | - | -
Isosorbide 5-Mononitrate 2-Beta-D-Glucuronide beta-glucuronidase  extracellular, periplasmatic | H2O + Isosorbide 5-Mononitrate 2-Beta-D-Glucuronide → D-glucuronate + Isosorbide 5-Mononitrate | periplasm | - | - | -
Ketoprofen Glucuronide beta-glucuronidase  extracellular, periplasmatic | H2O + Ketoprofen Glucuronide → D-glucuronate + H+ + Ketoprofen (2-(3-Benzoylphenyl)Propionic Acid) | periplasm | - | - | -
Losartan-N1-glucuronide beta-glucuronidase  extracellular, periplasmatic | H2O + Losartan-N1-glucuronide → D-glucuronate + H+ + Losartan | periplasm | - | - | -
Losartan-M4 (glucuronide derivative) beta-glucuronidase  extracellular, periplasmatic | H2O + Losartan-M4 (glucuronide derivative) → D-glucuronate + H+ + Losartan-E3174/ losartan-M6 | periplasm | - | - | -
Losartan-N2-glucuronide / Losartan-M7 beta-glucuronidase  extracellular, periplasmatic | H2O + Losartan-N2-glucuronide / Losartan-M7 → D-glucuronate + H+ + Losartan | periplasm | - | - | -
Midazolam-glucuronide beta-glucuronidase  extracellular, periplasmatic | H2O + Midazolam-Glucuronide → D-glucuronate + Midazolam | periplasm | - | - | -
Midazolam Glucuronide beta-glucuronidase  extracellular, periplasmatic | H2O + Midazolam Glucuronide → D-glucuronate + Midazolam | periplasm | - | - | -
Misonidazole Glucuronide beta-glucuronidase  extracellular, periplasmatic | H2O + Misonidazole Glucuronide → D-glucuronate + Misonidazole | periplasm | - | - | -
Morphine 3-Glucuronide beta-glucuronidase  extracellular, periplasmatic | H2O + Morphine 3-Glucuronide → D-glucuronate + H+ + Morphine | periplasm | - | - | -
Morphine 6-Glucuronide beta-glucuronidase  extracellular, periplasmatic | H2O + Morphine 6-Glucuronide → D-glucuronate + H+ + Morphine | periplasm | - | - | -
Metronidazole Beta-D-Glucuronide beta-glucuronidase  extracellular, periplasmatic | H2O + Metronidazole Beta-D-Glucuronide → D-glucuronate + Metronidazole | periplasm | - | - | -
Nisoldipine (M5) Glucuronide beta-glucuronidase  extracellular, periplasmatic | H2O + Nisoldipine (M5) Glucuronide → D-glucuronate + H+ + Nisoldipine (M5) | periplasm | - | - | -
Norverapamil Glucuronide beta-glucuronidase  extracellular, periplasmatic | H2O + H+ + Norverapamil Glucuronide → D-glucuronate + Norverapamil | periplasm | - | - | -
Nitrazepam Microbiota nitroreduction | 3 H+ + 3 NADPH + Nitrazepam, Benzalin, Neozepam ⇌ 7-Amino Nitrozepam + 2 H2O + 3 NADP+ | cytosol | - | 469591.4.1094.peg or 469591.4.2150.peg or 469591.4.724.peg | -
N-Hydroxylated Phenacetin Glucuronide beta-glucuronidase  extracellular, periplasmatic | N-Hydroxylated Phenacetin Glucuronide + H2O → N-Hydroxylated Phenacetin + D-glucuronate | periplasm | - | - | -
O-Desmethylepigalantamine Glucuronide beta-glucuronidase  extracellular, periplasmatic | H2O + O-Desmethylepigalantamine Glucuronide → D-glucuronate + O-Desmethylepigalantamine | periplasm | - | - | -
O-Desmethylgalantamine Glucuronide beta-glucuronidase  extracellular, periplasmatic | H2O + O-Desmethylgalantamine Glucuronide → D-glucuronate + O-Desmethylgalantamine | periplasm | - | - | -
Etravarine Monohydroxylated Glucuronide (M7) beta-glucuronidase  extracellular, periplasmatic | H2O + Etravarine Monohydroxylated Glucuronide (M7) → D-glucuronate + H+ + Etravarine Monohydroxylated (M1, M2, M3) | periplasm | - | - | -
Phenobarbital O-Glucuronide beta-glucuronidase  extracellular, periplasmatic | H2O + Phenobarbital O-Glucuronide → D-glucuronate + P-Hydroxyphenobarbital | periplasm | - | - | -
3-(3-hydroxyphenyl)propionate glucuronide beta-glucuronidase  extracellular, periplasmatic | H2O + 3-(3-Hydroxyphenyl)Propionate Glucuronide → D-glucuronate + p-hydroxyphenylpropionic acid | periplasm | - | - | -
Phenacetin Glucuronide beta-glucuronidase  extracellular, periplasmatic | H2O + Phenacetin Glucuronide → N-Hydroxylated Phenacetin + D-glucuronate | periplasm | - | - | -
Probenecid Acyl Beta-D-Glucuronide beta-glucuronidase  extracellular, periplasmatic | H2O + Probenecid Acyl Beta-D-Glucuronide → D-glucuronate + H+ + Probenecid | periplasm | - | - | -
Prontosil Glucuronide beta-glucuronidase  extracellular, periplasmatic | H2O + Prontosil Glucuronide → D-glucuronate + Prontosil | periplasm | - | - | -
Propranolol Glucuronide beta-glucuronidase  extracellular, periplasmatic | H2O + Propranolol Glucuronide → D-glucuronate + Propranolol | periplasm | - | - | -
Paroxetine Mii Glucuronide beta-glucuronidase  extracellular, periplasmatic | H2O + Paroxetine Mii Glucuronide → D-glucuronate + H+ + Paroxetine Mii | periplasm | - | - | -
Paroxetine Mi Glucuronide beta-glucuronidase  extracellular, periplasmatic | H2O + Paroxetine Mi Glucuronide → D-glucuronate + H+ + Paroxetine Mi | periplasm | - | - | -
pitavastatin-glucuronide beta-glucuronidase  extracellular, periplasmatic | 2 H2O + pitavastatin-glucuronide → 2 D-glucuronate + 2 H+ + pitavastatin | periplasm | - | - | -
pravastatin glucuronide beta-glucuronidase  extracellular, periplasmatic | H2O + pravastatin glucuronide → D-glucuronate + pravastatin | periplasm | - | - | -
Pyrimidine-Nucleoside Phosphorylase (Brivudine) | 2 Brivudine + O2 + 2 phosphate → 2 (E)-5-(2-Bromovinyl)Uracil + 2 alpha-D-Ribose 1-phosphate | cytosol | - | 469591.4.3992_17.peg | -
Pyrimidine-Nucleoside Phosphorylase (Sorivudine) | phosphate + Sorivudine → (E)-5-(2-Bromovinyl)Uracil + alpha-D-Ribose 1-phosphate | cytosol | - | 469591.4.3992_17.peg | -
Lactam N-Glucuronide Of R406 beta-glucuronidase  extracellular, periplasmatic | H2O + Lactam N-Glucuronide Of R406 → D-glucuronate + H+ + R406 | periplasm | - | - | -
Glucuronide R529 beta-glucuronidase  extracellular, periplasmatic | H2O + Glucuronide R529 → D-glucuronate + H+ + R529 | periplasm | - | - | -
Regorafenib-glucuronide beta-glucuronidase  extracellular, periplasmatic | H2O + regorafenib-N-ß-glucuronide → D-glucuronate + H+ + Regorafenib | periplasm | - | - | -
Repaglinide Acyl-Beta-D-Glucuronide beta-glucuronidase  extracellular, periplasmatic | H2O + Repaglinide Acyl-Beta-D-Glucuronide → D-glucuronate + H+ + Repaglinide | periplasm | - | - | -
SKF 104557 Carbamyl Glucuronide beta-glucuronidase  extracellular, periplasmatic | H2O + SKF 104557 Carbamyl Glucuronide → CO2 + D-glucuronate + H+ + SKF 104557 (N-Despropyl Ropinirole) | periplasm | - | - | -
SKF 96990 Glucuronide beta-glucuronidase  extracellular, periplasmatic | H2O + SKF 96990 Glucuronide → D-glucuronate + SKF 96990 | periplasm | - | - | -
SKF 89124 Glucuronide beta-glucuronidase  extracellular, periplasmatic | H2O + SKF 89124 Glucuronide → D-glucuronate + Hydroxy Ropinirole | periplasm | - | - | -
rosuvastatin-glucuronide beta-glucuronidase  extracellular, periplasmatic | 2 H2O + rosuvastatin-glucuronide → 2 D-glucuronate + 2 H+ + rosuvastatin | periplasm | - | - | -
R-6-Hydroxywarfarin Glucuronate beta-glucuronidase  extracellular, periplasmatic | R-6-Hydroxywarfarin Glucuronate + H2O → R-6-Hydroxywarfarin + D-glucuronate + 2 H+ | periplasm | - | - | -
R-7-Hydroxy Warfarin Glucuronate beta-glucuronidase  extracellular, periplasmatic | R-7-Hydroxy Warfarin Glucuronate + H2O → R-7-Hydroxywarfarin + D-glucuronate + 2 H+ | periplasm | - | - | -
R-8-Hydroxywarfarin Glucuronate beta-glucuronidase  extracellular, periplasmatic | R-8-Hydroxywarfarin Glucuronate + H2O → R-8-Hydroxywarfarin + D-glucuronate + 2 H+ | periplasm | - | - | -
SCH 488128 beta-glucuronidase  extracellular, periplasmatic | H2O + SCH 488128 → Ezetimibe + D-glucuronate | periplasm | - | - | -
SCH 57871 Glucuronide beta-glucuronidase  extracellular, periplasmatic | H2O + SCH 57871 Glucuronide → D-glucuronate + SCH 57871 | periplasm | - | - | -
Nw 1689 Acyl Glucuronide beta-glucuronidase  extracellular, periplasmatic | H2O + Nw 1689 Acyl Glucuronide → D-glucuronate + H+ + Nw 1689 (N-Dealkylated Safinamide) | periplasm | - | - | -
Sulfathiazole Glucuronide beta-glucuronidase  extracellular, periplasmatic | H2O + Sulfathiazole Glucuronide → D-glucuronate + Sulfathiazole | periplasm | - | - | -
simvastatin-acyl-glucuronide beta-glucuronidase  extracellular, periplasmatic | H2O + simvastatin-acyl-glucuronide → D-glucuronate + H+ + simvastatin dihydroxy acid form | periplasm | - | - | -
2-Sulfamoylacetylphenol Glucuronide beta-glucuronidase  extracellular, periplasmatic | H2O + 2-Sulfamoylacetylphenol Glucuronide → D-glucuronate + H+ + 2-Sulfamoylacetylphenol | periplasm | - | - | -
SN38 glucuronide beta-glucuronidase  extracellular, periplasmatic | H2O + SN38 glucuronide → D-glucuronate + H+ + SN-38 | periplasm | - | - | -
Sulfinpyrazone Glucuronide beta-glucuronidase  extracellular, periplasmatic | H2O + Sulfinpyrazone Glucuronide → D-glucuronate + Sulfinpyrazone | periplasm | - | - | -
Sulfinpyrazone Sulfone Glucuronide beta-glucuronidase  extracellular, periplasmatic | H2O + Sulfinpyrazone Sulfone Glucuronide → D-glucuronate + Sulfinpyrazone Sulfone | periplasm | - | - | -
Sitagliptin M3 (Ether Glucuronide Conjugate Of A Hydroxylated Derivative) beta-glucuronidase  extracellular, periplasmatic | H2O + Sitagliptin M3 (Ether Glucuronide Conjugate Of A Hydroxylated Derivative) → D-glucuronate + Sitagliptin | periplasm | - | - | -
Sitagliptin M4 (N-Carbomyl Glucuronide Conjugate) beta-glucuronidase  extracellular, periplasmatic | H2O + H+ + Sitagliptin M4 (N-Carbomyl Glucuronide Conjugate) → CO2 + D-glucuronate + Sitagliptin | periplasm | - | - | -
S-4-Hydroxywarfarin Glucuronate beta-glucuronidase  extracellular, periplasmatic | S-4-Hydroxywarfarin Glucuronate + H2O → S-4-Hydroxywarfarin + D-glucuronate + 2 H+ | periplasm | - | - | -
S-6-Hydroxywarfarin Glucuronate beta-glucuronidase  extracellular, periplasmatic | S-6-Hydroxywarfarin Glucuronate + H2O → S-6-Hydroxywarfarin + D-glucuronate + 2 H+ | periplasm | - | - | -
N-(2-Methyl-3-Chlorophenyl)-Anthranilic Acid beta-glucuronidase  extracellular, periplasmatic | H2O + N-(2-Methyl-3-Chlorophenyl)-Anthranilic Acid → D-glucuronate + H+ + Tolfenamic Acid | periplasm | - | - | -
Troglitazone Glucuronide beta-glucuronidase  extracellular, periplasmatic | H2O + Troglitazone Glucuronide → D-glucuronate + Troglitazone | periplasm | - | - | -
N-(2-Hydroxymethyl-3-Chlorophenyl)-Anthranilic Acid beta-glucuronidase  extracellular, periplasmatic | H2O + N-(2-Hydroxymethyl-3-Chlorophenyl)-Anthranilic Acid → D-glucuronate + H+ + Tolfenamic Acid 2 | periplasm | - | - | -
N-(2-Hydroxymethyl-3-Chloro-4-Hydroxyphenyl)-Anthranilic Acid beta-glucuronidase  extracellular, periplasmatic | H2O + N-(2-Hydroxymethyl-3-Chloro-4-Hydroxyphenyl)-Anthranilic Acid → D-glucuronate + H+ + Tolfenamic Acid 2A | periplasm | - | - | -
N-(2-Formyl-3-Chlorophenyl) Anthranilic Acid beta-glucuronidase  extracellular, periplasmatic | H2O + N-(2-Formyl-3-Chlorophenyl) Anthranilic Acid → D-glucuronate + H+ + Tolfenamic Acid 3 | periplasm | - | - | -
Tolfenamic Acid M4A beta-glucuronidase  extracellular, periplasmatic | H2O + Tolfenamic Acid M4A → D-glucuronate + H+ + Tolfenamic Acid 1A | periplasm | - | - | -
N-(2-Methyl-3- Chloro-4-Hydroxyphenyl)-Anthranilic Acid beta-glucuronidase  extracellular, periplasmatic | H2O + N-(2-Methyl-3- Chloro-4-Hydroxyphenyl)-Anthranilic Acid → D-glucuronate + H+ + Tolfenamic Acid 1A | periplasm | - | - | -
Tolfenamic Acid M5A beta-glucuronidase  extracellular, periplasmatic | H2O + Tolfenamic Acid M5A → D-glucuronate + Tolfenamic Acid 1B | periplasm | - | - | -
Tolfenamic Acid M5B beta-glucuronidase  extracellular, periplasmatic | H2O + Tolfenamic Acid M5B → D-glucuronate + N-(2-Methyl-3-Chloro-5-Hydroxyphenyl)-Anthranilic Acid | periplasm | - | - | -
N-(2-Methyl-3-Chloro-5-Hydroxyphenyl)-Anthranilic Acid beta-glucuronidase  extracellular, periplasmatic | H2O + N-(2-Methyl-3-Chloro-5-Hydroxyphenyl)-Anthranilic Acid → D-glucuronate + H+ + Tolfenamic Acid 1B | periplasm | - | - | -
N-(2-Carboxy-3-Chlorophenyl)-Anthranilic Acid beta-glucuronidase  extracellular, periplasmatic | H2O + N-(2-Carboxy-3-Chlorophenyl)-Anthranilic Acid → D-glucuronate + H+ + Tolfenamic Acid 4 | periplasm | - | - | -
N-(2-Methyl-3-Chloro-4-Metoxyphenyl)-Anthranilic Acid beta-glucuronidase  extracellular, periplasmatic | H2O + N-(2-Methyl-3-Chloro-4-Metoxyphenyl)-Anthranilic Acid → D-glucuronate + H+ + Tolfenamic Acid 1X | periplasm | - | - | -
Telmisartan Glucuronide beta-glucuronidase  extracellular, periplasmatic | H2O + Telmisartan Glucuronide → D-glucuronate + H+ + Telmisartan | periplasm | - | - | -
Tolcapone N-Acetyl Amino Glucuronide beta-glucuronidase  extracellular, periplasmatic | H2O + Tolcapone N-Acetyl Amino Glucuronide → D-glucuronate + Tolcapone N-Acetyl Amino Metabolite | periplasm | - | - | -
Tolcapone Amine Glucuronide beta-glucuronidase  extracellular, periplasmatic | H2O + Tolcapone Amine Glucuronide → D-glucuronate + Tolcapone Amine Derivative | periplasm | - | - | -
Tolcapone 3-Beta-D-Glucuronide beta-glucuronidase  extracellular, periplasmatic | H2O + Tolcapone 3-Beta-D-Glucuronide → D-glucuronate + Tolcapone | periplasm | - | - | -
Tempol 1-O-Glucuronide And 4-O-Glucoside beta-glucuronidase  extracellular, periplasmatic | H2O + Tempol 1-O-Glucuronide And 4-O-Glucoside → D-glucuronate + H+ + Tempol 4-O-Glucoside | periplasm | - | - | -
Tempol 4-O-Glucuronide beta-glucuronidase  extracellular, periplasmatic | H2O + Tempol 4-O-Glucuronide → D-glucuronate + H+ + Tempol Hydroxylamine | periplasm | - | - | -
thiomethyl-sulphoxide-acetaminophen-glucuronide beta-glucuronidase  extracellular, periplasmatic | H2O + thiomethyl-sulphoxide-acetaminophen-glucuronide → D-glucuronate + thiomethyl-sulphoxide-conjugate-acetaminophen | periplasm | - | - | -
Eltrombopag M3 (Glucuronide Conjugate) beta-glucuronidase  extracellular, periplasmatic | 2 S-Adenosyl-L-homocysteine [cytosol] + Eltrombopag M3 (Glucuronide Conjugate) [periplasm] + 4 H+ [cytosol] + 2 NADH [cytosol] → 2 S-Adenosyl-L-methionine [cytosol] + D-glucuronate [periplasm] + 2 NAD+ [cytosol] + Sb-611855 (Intermediate Of M3) [periplasm] | several | - | - | -
glucuronide-conjugate of 3-methoxy-acetaminophen beta-glucuronidase  extracellular, periplasmatic | S-Adenosyl-L-methionine [cytosol] + glucuronide-conjugate of 3-methoxy-acetaminophen [periplasm] + H2O [periplasm] → 3-methoxy-acetaminophen [periplasm] + S-Adenosyl-L-homocysteine [cytosol] + D-glucuronate [periplasm] + H+ [periplasm] | several | - | - | -

Subsystem: Drug metabolism